Fatty acid biosynthesis in Listeria monocytogenes serotype 1/2a str. 98-2035
Subsystem of 1196178.3 (emmamglass/PATHGENN), a genome-scale metabolic model of Listeria monocytogenes serotype 1/2a str. 98-2035. It holds 39 reactions and 18 genes.
The model file names no subsystems; reactions are grouped by the subsystem or pathway that their identifiers have in BiGG, VMH, KEGG or MetaCyc, so a group may be only a fragment of its pathway.
Identifiers like lmo:lmo1572 are KEGG genes, often of other species, which seem to stand in for this genome's matching genes.

1. ACCOACr (rxn38011_c), EC 6.4.1.2
   ATP + Acetyl-CoA + H2CO3 -> Malonyl-CoA + ADP + Phosphate + H+  (cytosol)
   Genes: lmo:lmo1572 or lmo:lmo1573 or lmo:lmo1357 or lmo:lmo1356

2. FabD (rxn30156_c), EC 2.3.1.39, 2.3.1.85, 2.3.1.86
   H+ + Malonyl-CoA + ACP <-> Malonyl-acyl-carrierprotein- + CoA  (cytosol)
   Genes: lmn:LM5578_2010

3. 3-oxo-hexanoyl-[acyl-carrier protein] synthase (rxn38482_c), EC 2.3.1.179, 2.3.1.180, 2.3.1.41
   Butyryl-ACP + Malonyl-acyl-carrierprotein- <-> CO2 + 3-Oxohexanoyl-[acp] + ACP  (cytosol)
   Genes: lmo:lmo2201

4. 3-Hydroxyhexanoyl-[Acyl-Carrier Protein] Reductase (rxn38484_c), EC 1.1.1.100, 2.3.1.85, 2.3.1.86
   D-3-Hydroxyhexanoyl-[acp] + NADP <-> 3-Oxohexanoyl-[acp] + NADPH  (cytosol)
   Genes: lmn:LM5578_2009 or mhg:MHY_17600 or lmn:LM5578_1535 or lmn:LM5578_0042 or spoa:EQM13_17665

5. 3-oxoacyl-[acyl-carrier-protein] synthase (rxn31276_c), EC 2.3.1.179, 2.3.1.180, 2.3.1.41
   Myristoyl-ACP + Malonyl-acyl-carrierprotein- <-> CO2 + 3-oxohexadecanoyl-acp + ACP  (cytosol)
   Genes: lmo:lmo2201

6. (3R)-3-Hydroxypalmitoyl-[acyl-carrier-protein]:NADP+ oxidoreductase (rxn31257_c), EC 1.1.1.100, 2.3.1.85, 2.3.1.86
   R-3-hydroxypalmitoyl-acyl-carrierprotein- + NADP + 2 H+ <-> 3-oxohexadecanoyl-acp + NADPH  (cytosol)
   Genes: lmn:LM5578_2009 or mhg:MHY_17600 or lmn:LM5578_1535 or lmn:LM5578_0042 or spoa:EQM13_17665

7. 3-oxo-decanoyl-[acyl-carrier protein] synthase (rxn38486_c), EC 2.3.1.179, 2.3.1.180, 2.3.1.41
   Octanoyl-ACP + Malonyl-acyl-carrierprotein- <-> CO2 + 3-oxodecanoyl-acp + ACP  (cytosol)
   Genes: lmo:lmo2201

8. (3R)-3-Hydroxydecanoyl-[acyl-carrier-protein]:NADP+ oxidoreductase (rxn31255_c), EC 1.1.1.100, 2.3.1.85, 2.3.1.86
   (R)-3-Hydroxydecanoyl-[acyl-carrier protein] + NADP <-> 3-oxodecanoyl-acp + NADPH + H+  (cytosol)
   Genes: lmn:LM5578_2009 or mhg:MHY_17600 or lmn:LM5578_1535 or lmn:LM5578_0042 or spoa:EQM13_17665

9. Beta-Ketoacyl-Acp Synthetase (rxn38490_c), EC 2.3.1.179, 2.3.1.180, 2.3.1.41
   Dodecanoyl-ACP + Malonyl-acyl-carrierprotein- <-> CO2 + 3-oxotetradecanoyl-acp + ACP  (cytosol)
   Genes: lmo:lmo2201

10. 3-Oxo-Meristoyl-[Acyl-Carrier Protein] Reductase (rxn38492_c), EC 1.1.1.100, 2.3.1.85, 2.3.1.86
   HMA + NADP <-> 3-oxotetradecanoyl-acp + NADPH  (cytosol)
   Genes: lmn:LM5578_2009 or mhg:MHY_17600 or lmn:LM5578_1535 or lmn:LM5578_0042 or spoa:EQM13_17665

11. 3-oxo-octanoyl-[acyl-carrier protein] synthase (rxn38485_c), EC 2.3.1.179, 2.3.1.180, 2.3.1.41
   H+ + Hexanoyl-ACP + Malonyl-acyl-carrierprotein- <-> CO2 + 3-oxooctanoyl-acp + ACP  (cytosol)
   Genes: lmo:lmo2201

12. (3R)-3-Hydroxyoctanoyl-[acyl-carrier-protein]:NADP+ oxidoreductase (rxn31256_c), EC 1.1.1.100, 2.3.1.85, 2.3.1.86
   (R)-3-Hydroxyoctanoyl-[acyl-carrier protein] + NADP <-> 3-oxooctanoyl-acp + NADPH + H+  (cytosol)
   Genes: lmn:LM5578_2009 or mhg:MHY_17600 or lmn:LM5578_1535 or lmn:LM5578_0042 or spoa:EQM13_17665

13. Acetoacetyl-[Acyl-Carrier Protein] Synthase (rxn37965_c), EC 2.3.1.179, 2.3.1.180, 2.3.1.41
   Acetyl-ACP + Malonyl-acyl-carrierprotein- <-> CO2 + Acetoacetyl-ACP + ACP  (cytosol)
   Genes: lmo:lmo2201

14. (3R)-3-Hydroxybutanoyl-[acyl-carrier protein]:NADP+ oxidoreductase (rxn31254_c), EC 1.1.1.100, 2.3.1.85, 2.3.1.86
   (R)-3-Hydroxybutanoyl-[acyl-carrier protein] + NADP <-> Acetoacetyl-ACP + NADPH  (cytosol)
   Genes: lmn:LM5578_2009 or mhg:MHY_17600 or lmn:LM5578_1535 or lmn:LM5578_0042 or spoa:EQM13_17665

15. 3-oxo-dodecanoyl-[acyl-carrier protein] synthase (rxn38487_c), EC 2.3.1.179, 2.3.1.180, 2.3.1.41
   Decanoyl-ACP + Malonyl-acyl-carrierprotein- <-> CO2 + 3-oxododecanoyl-acp + ACP  (cytosol)
   Genes: lmo:lmo2201

16. 3-Oxo-Dodecanoyl-[Acyl-Carrier Protein] Reductase (rxn38489_c), EC 1.1.1.100, 2.3.1.85, 2.3.1.86
   D-3-Hydroxydodecanoyl-[acp] + NADP <-> 3-oxododecanoyl-acp + NADPH  (cytosol)
   Genes: lmn:LM5578_2009 or mhg:MHY_17600 or lmn:LM5578_1535 or lmn:LM5578_0042 or spoa:EQM13_17665

17. 3-Oxoacyl-[Acyl-Carrier-Protein] Synthase Homolog (rxn30096_c), EC 2.3.1.-, 2.3.1.179, 2.3.1.41
   H+ + hexadecanoyl-acp + Malonyl-acyl-carrierprotein- <-> 3-Oxostearoyl-[acp] + CO2 + ACP  (cytosol)
   Genes: lmo:lmo2201

18. C-acyltransferase(decarboxylating, oxoacyl- and enoyl-reducing and (rxn30116_c), EC 1.3.1.10, 2.3.1.85
   Myristoyl-ACP + NADP <-> (2E)-Tetradecenoyl-[acp] + NADPH + 2 H+  (cytosol)
   Genes: lmo:lmo1688 or lmo:lmo0970

19. C-acyltransferase(decarboxylating, oxoacyl- and enoyl-reducing) (rxn31275_c), EC 1.3.1.9, 2.3.1.86
   NAD + Myristoyl-ACP <-> NADH + 2 H+ + (2E)-Tetradecenoyl-[acp]  (cytosol)
   Genes: lmo:lmo0814 or bcir:C2I06_01495 or lmo:lmo0970

20. Fatty-Acid Synthase (rxn31326_c), EC 2.3.1.85, 2.3.1.86, 4.2.1.59
   HMA <-> H2O + (2E)-Tetradecenoyl-[acp]  (cytosol)
   Genes: lmo:lmo2524

21. Fatty-Acid Synthase (rxn31323_c), EC 2.3.1.85, 2.3.1.86, 4.2.1.58
   (R)-3-Hydroxyoctanoyl-[acyl-carrier protein] <-> H2O + (2E)-Octenoyl-[acp]  (cytosol)
   Genes: lmo:lmo2524

22. Enoyl-[Acyl-Carrier-Protein] Reductase (Nadph) (N-C8:0) (rxn34718_c), EC 1.3.1.10, 1.3.1.39, 2.3.1.85
   (2E)-Octenoyl-[acp] + NADPH + H+ <-> Octanoyl-ACP + NADP  (cytosol)
   Genes: lmo:lmo1688 or lmo:lmo0970

23. Trans Oct-2-Enoyl-[Acp] Reductase (rxn25746_c), EC 1.3.1.9, 2.3.1.86
   NAD + Octanoyl-ACP <-> NADH + H+ + (2E)-Octenoyl-[acp]  (cytosol)
   Genes: lmo:lmo0814 or bcir:C2I06_01495 or lmo:lmo0970

24. Fatty-Acid Synthase (rxn31322_c), EC 2.3.1.85, 2.3.1.86, 4.2.1.58
   D-3-Hydroxyhexanoyl-[acp] <-> H2O + (2E)-Hexenoyl-[acp]  (cytosol)
   Genes: lmo:lmo2524

25. Enoyl-[Acyl-Carrier-Protein] Reductase (Nadph) (N-C6:0) (rxn34717_c), EC 1.3.1.10, 1.3.1.39, 2.3.1.85
   (2E)-Hexenoyl-[acp] + NADPH + H+ <-> Hexanoyl-ACP + NADP  (cytosol)
   Genes: lmo:lmo1688 or lmo:lmo0970

26. Trans Hex-2-Enoyl-[Acp]-Reductase (rxn25745_c), EC 1.3.1.9, 2.3.1.86
   NAD + Hexanoyl-ACP <-> NADH + H+ + (2E)-Hexenoyl-[acp]  (cytosol)
   Genes: lmo:lmo0814 or bcir:C2I06_01495 or lmo:lmo0970

27. Fatty-Acid Synthase (rxn31324_c), EC 2.3.1.85, 2.3.1.86, 4.2.1.58
   (R)-3-Hydroxydecanoyl-[acyl-carrier protein] <-> H2O + H+ + (2E)-Decenoyl-[acp]  (cytosol)
   Genes: lmo:lmo2524

28. Enoyl-[Acyl-Carrier-Protein] Reductase (Nadph) (N-C10:0) (rxn34709_c), EC 1.3.1.10, 2.3.1.85
   (2E)-Decenoyl-[acp] + NADPH + 2 H+ <-> Decanoyl-ACP + NADP  (cytosol)
   Genes: lmo:lmo1688 or lmo:lmo0970

29. 2enoyl-acp reductase (c10:0) (rxn31272_c), EC 1.3.1.9, 2.3.1.86
   NAD + Decanoyl-ACP <-> NADH + 2 H+ + (2E)-Decenoyl-[acp]  (cytosol)
   Genes: lmo:lmo0814 or bcir:C2I06_01495 or lmo:lmo0970

30. Crotonoyl-[Acyl-Carrier-Protein] Hydratase (rxn31321_c), EC 4.2.1.58
   (R)-3-Hydroxybutanoyl-[acyl-carrier protein] <-> H2O + But-2-enoyl-[acyl-carrier protein]  (cytosol)
   Genes: lmo:lmo2524

31. Enoyl-[Acyl-Carrier-Protein] Reductase (Nadph) (N-C4:0) (rxn34716_c), EC 1.3.1.10
   But-2-enoyl-[acyl-carrier protein] + NADPH + 2 H+ <-> Butyryl-ACP + NADP  (cytosol)
   Genes: lmo:lmo1688 or lmo:lmo0970

32. 2enoyl-acp reductase (c4:0) (rxn31253_c), EC 1.3.1.9, 2.3.1.86
   NAD + Butyryl-ACP <-> NADH + 2 H+ + But-2-enoyl-[acyl-carrier protein]  (cytosol)
   Genes: lmo:lmo0814 or bcir:C2I06_01495 or lmo:lmo0970

33. Fatty-Acid Synthase (rxn31325_c), EC 2.3.1.85, 2.3.1.86, 4.2.1.58
   D-3-Hydroxydodecanoyl-[acp] <-> H2O + (2E)-Dodecenoyl-[acp]  (cytosol)
   Genes: lmo:lmo2524

34. Enoyl-[Acyl-Carrier-Protein] Reductase (Nadph) (N-C12:0) (rxn34710_c), EC 1.3.1.10, 1.3.1.39, 2.3.1.85
   (2E)-Dodecenoyl-[acp] + NADPH + 2 H+ <-> Dodecanoyl-ACP + NADP  (cytosol)
   Genes: lmo:lmo1688 or lmo:lmo0970

35. Trans Dodec-2-Enoyl-[Acp] Reductase (rxn25749_c), EC 1.3.1.9, 2.3.1.86
   NAD + Dodecanoyl-ACP <-> NADH + 2 H+ + (2E)-Dodecenoyl-[acp]  (cytosol)
   Genes: lmo:lmo0814 or bcir:C2I06_01495 or lmo:lmo0970

36. Fatty-Acid Synthase (rxn31327_c), EC 2.3.1.85, 2.3.1.86, 4.2.1.61
   2 H+ + R-3-hydroxypalmitoyl-acyl-carrierprotein- <-> H2O + (2E)-Hexadecenoyl-[acp]  (cytosol)
   Genes: lmo:lmo2524

37. Hexadecanoyl-[Acyl-Carrier Protein:Malonyl-Coa (rxn31887_c), EC 1.3.1.10, 2.3.1.85
   (2E)-Hexadecenoyl-[acp] + NADPH + H+ <-> hexadecanoyl-acp + NADP  (cytosol)
   Genes: lmo:lmo1688 or lmo:lmo0970

38. 2enoyl-acp reductase (c16:0) (rxn31277_c), EC 1.3.1.9, 2.3.1.86
   NAD + hexadecanoyl-acp <-> NADH + H+ + (2E)-Hexadecenoyl-[acp]  (cytosol)
   Genes: lmo:lmo0814 or bcir:C2I06_01495 or lmo:lmo0970

39. Acyl-Coenzyme A Ligase (rxn37337_c), EC 6.2.1.3
   ATP + CoA + Palmitate -> PPi + AMP + H+ + Palmitoyl-CoA  (cytosol)
   Genes: bgm:CAL15_20670 or ipo:Ilyop_2170

Genes: lmo:lmo1572, lmo:lmo1573, lmo:lmo1357, lmo:lmo1356, lmo:lmo1688, lmo:lmo0970, lmn:LM5578_2009, mhg:MHY_17600, lmn:LM5578_1535, lmn:LM5578_0042, spoa:EQM13_17665, lmn:LM5578_2010, lmo:lmo0814, bcir:C2I06_01495, lmo:lmo2201, lmo:lmo2524, bgm:CAL15_20670, ipo:Ilyop_2170